# 2-Oxocarboxylic acid metabolism - Brevundimonas sp. LM2
KEGG pathway brl01210
Organism: Brevundimonas sp. LM2 (Prokaryotes > Bacteria > Alphaproteobacteria > Brevundimonas)
Genes are placed on KEGG's reference pathway by orthology. The organism may not use every step.
Class: Pathway map

Valine/isoleucine biosynthesis, pyruvate => valine / 2-oxobutanoate => isoleucine (module M00019, complete in this genome):
1. Pyruvate => (S)-2-Acetolactate. (S)-2-Acetolactate + CO2 <=> 2 Pyruvate (R00226, EC 2.2.1.6). Catalysed by acetolactate synthase I/II/III large subunit: BZG35_10685, BZG35_15665, BZG35_15945; acetolactate synthase I/III small subunit: BZG35_15660.
2. (S)-2-Acetolactate <=> 3-Hydroxy-3-methyl-2-oxobutanoic acid (R05071, EC 1.1.1.86). Catalysed by ketol-acid reductoisomerase: BZG35_11150, BZG35_15670.
3. 3-Hydroxy-3-methyl-2-oxobutanoic acid => (R)-2,3-Dihydroxy-3-methylbutanoate. (R)-2,3-Dihydroxy-3-methylbutanoate + NADP+ <=> 3-Hydroxy-3-methyl-2-oxobutanoic acid + NADPH + H+ (R04440, EC 1.1.1.86). Catalysed by ketol-acid reductoisomerase: BZG35_11150, BZG35_15670.
Alternative to steps 2-3: (S)-2-Acetolactate => (R)-2,3-Dihydroxy-3-methylbutanoate. (R)-2,3-Dihydroxy-3-methylbutanoate + NADP+ <=> (S)-2-Acetolactate + NADPH + H+ (R04439, EC 1.1.1.86). Catalysed by ketol-acid reductoisomerase: BZG35_11150, BZG35_15670.
4. (R)-2,3-Dihydroxy-3-methylbutanoate => 3-Methyl-2-oxobutanoic acid. (R)-2,3-Dihydroxy-3-methylbutanoate <=> 3-Methyl-2-oxobutanoic acid + H2O (R04441, EC 4.2.1.9). Catalysed by dihydroxy-acid dehydratase: BZG35_15675.
5. 3-Methyl-2-oxobutanoic acid <=> L-Valine. L-Valine + 2-Oxoglutarate <=> 3-Methyl-2-oxobutanoic acid + L-Glutamate (R01214, EC 2.6.1.42). Catalysed by branched-chain amino acid aminotransferase: BZG35_05905.
6. New starting compound: 2-Oxobutanoate => (S)-2-Aceto-2-hydroxybutanoate. Pyruvate + 2-Oxobutanoate <=> (S)-2-Aceto-2-hydroxybutanoate + CO2 (R08648, EC 2.2.1.6). Catalysed by acetolactate synthase I/II/III large subunit: BZG35_10685, BZG35_15665, BZG35_15945; acetolactate synthase I/III small subunit: BZG35_15660.
7. (S)-2-Aceto-2-hydroxybutanoate <=> (R)-3-Hydroxy-3-methyl-2-oxopentanoate (R05069, EC 1.1.1.86). Catalysed by ketol-acid reductoisomerase: BZG35_11150, BZG35_15670.
8. (R)-3-Hydroxy-3-methyl-2-oxopentanoate => (R)-2,3-Dihydroxy-3-methylpentanoate. (R)-2,3-Dihydroxy-3-methylpentanoate + NADP+ <=> (R)-3-Hydroxy-3-methyl-2-oxopentanoate + NADPH + H+ (R05068, EC 1.1.1.86). Catalysed by ketol-acid reductoisomerase: BZG35_11150, BZG35_15670.
9. (R)-2,3-Dihydroxy-3-methylpentanoate => (S)-3-Methyl-2-oxopentanoic acid. (R)-2,3-Dihydroxy-3-methylpentanoate <=> (S)-3-Methyl-2-oxopentanoic acid + H2O (R05070, EC 4.2.1.9). Catalysed by dihydroxy-acid dehydratase: BZG35_15675.
10. (S)-3-Methyl-2-oxopentanoic acid <=> L-Isoleucine. L-Isoleucine + 2-Oxoglutarate <=> (S)-3-Methyl-2-oxopentanoic acid + L-Glutamate (R02199, EC 2.6.1.42). Catalysed by branched-chain amino acid aminotransferase: BZG35_05905.

Citrate cycle, first carbon oxidation, oxaloacetate => 2-oxoglutarate (module M00010, complete in this genome):
1. Oxaloacetate + Acetyl-CoA => Citrate. Citrate + CoA <=> Acetyl-CoA + H2O + Oxaloacetate (R00351, EC 2.3.3.1). Catalysed by citrate synthase: BZG35_04865, BZG35_10520.
2. Citrate => Isocitrate. Citrate <=> cis-Aconitate + H2O (R01325, EC 4.2.1.3). Catalysed by aconitate hydratase: BZG35_03290. Then: Isocitrate <=> cis-Aconitate + H2O (R01900, EC 4.2.1.3). Catalysed by aconitate hydratase: BZG35_03290. Alternatively: Citrate <=> Isocitrate (R01324, EC 4.2.1.3). Catalysed by aconitate hydratase: BZG35_03290.
3. Isocitrate => 2-Oxoglutarate. Isocitrate + NADP+ <=> Oxalosuccinate + NADPH + H+ (R01899, EC 1.1.1.42). Catalysed by isocitrate dehydrogenase: BZG35_14385. Then: Oxalosuccinate <=> 2-Oxoglutarate + CO2 (R00268, EC 1.1.1.42). Catalysed by isocitrate dehydrogenase: BZG35_14385. Alternatively: Isocitrate + NADP+ <=> 2-Oxoglutarate + CO2 + NADPH + H+ (R00267, EC 1.1.1.42). Catalysed by isocitrate dehydrogenase: BZG35_14385.

Ornithine biosynthesis, glutamate => ornithine (module M00028, complete in this genome):
1. L-Glutamate => N-Acetyl-L-glutamate. Acetyl-CoA + L-Glutamate <=> CoA + N-Acetyl-L-glutamate (R00259, EC 2.3.1.1). Catalysed by glutamate N-acetyltransferase / amino-acid N-acetyltransferase: BZG35_00115.
2. N-Acetyl-L-glutamate => N-Acetyl-L-glutamate 5-phosphate. ATP + N-Acetyl-L-glutamate <=> ADP + N-Acetyl-L-glutamate 5-phosphate (R02649, EC 2.7.2.8). Catalysed by acetylglutamate kinase: BZG35_03805.
3. N-Acetyl-L-glutamate 5-phosphate => N-Acetyl-L-glutamate 5-semialdehyde. N-Acetyl-L-glutamate 5-semialdehyde + Orthophosphate + NADP+ <=> N-Acetyl-L-glutamate 5-phosphate + NADPH + H+ (R03443, EC 1.2.1.38). Catalysed by N-acetyl-gamma-glutamyl-phosphate reductase: BZG35_10310.
4. N-Acetyl-L-glutamate 5-semialdehyde => N-Acetylornithine. N-Acetylornithine + 2-Oxoglutarate <=> N-Acetyl-L-glutamate 5-semialdehyde + L-Glutamate (R02283, EC 2.6.1.11). Catalysed by acetylornithine/N-succinyldiaminopimelate aminotransferase: BZG35_17465.
5. N-Acetylornithine => L-Ornithine. N-Acetylornithine + L-Glutamate <=> L-Ornithine + N-Acetyl-L-glutamate (R02282, EC 2.3.1.35). Catalysed by glutamate N-acetyltransferase / amino-acid N-acetyltransferase: BZG35_00115.

Leucine biosynthesis, 2-oxoisovalerate => 2-oxoisocaproate (module M00432, complete in this genome):
1. 3-Methyl-2-oxobutanoic acid + Acetyl-CoA => alpha-Isopropylmalate. alpha-Isopropylmalate + CoA <=> Acetyl-CoA + 3-Methyl-2-oxobutanoic acid + H2O (R01213, EC 2.3.3.13). Catalysed by 2-isopropylmalate synthase: BZG35_15655.
2. alpha-Isopropylmalate => (2R,3S)-3-Isopropylmalate. alpha-Isopropylmalate <=> 2-Isopropylmaleate + H2O (R03968, EC 4.2.1.33). Catalysed by 3-isopropylmalate/(R)-2-methylmalate dehydratase large subunit: BZG35_15650; 3-isopropylmalate/(R)-2-methylmalate dehydratase small subunit: BZG35_15645. Then: (2R,3S)-3-Isopropylmalate <=> 2-Isopropylmaleate + H2O (R04001, EC 4.2.1.33). Catalysed by 3-isopropylmalate/(R)-2-methylmalate dehydratase large subunit: BZG35_15650; 3-isopropylmalate/(R)-2-methylmalate dehydratase small subunit: BZG35_15645.
3. (2R,3S)-3-Isopropylmalate => 4-Methyl-2-oxopentanoate. (2R,3S)-3-Isopropylmalate + NAD+ <=> (2S)-2-Isopropyl-3-oxosuccinate + NADH + H+ (R04426, EC 1.1.1.85). Catalysed by 3-isopropylmalate dehydrogenase: BZG35_15640. Then: 4-Methyl-2-oxopentanoate + CO2 <=> (2S)-2-Isopropyl-3-oxosuccinate (R01652). Non-enzymatic.

Isoleucine biosynthesis, pyruvate => 2-oxobutanoate (module M00535, partly present):
1. Pyruvate => (R)-2-Methylmalate. Reaction R07399. No gene is listed for this step.
2. (R)-2-Methylmalate => 2-Methylmaleate. (R)-2-Methylmalate <=> 2-Methylmaleate + H2O (R03896, EC 4.2.1.35). Catalysed by 3-isopropylmalate/(R)-2-methylmalate dehydratase large subunit: BZG35_15650; 3-isopropylmalate/(R)-2-methylmalate dehydratase small subunit: BZG35_15645.
3. 2-Methylmaleate => D-erythro-3-Methylmalate. 2-Methylmaleate + H2O <=> D-erythro-3-Methylmalate (R03898, EC 4.2.1.35). Catalysed by 3-isopropylmalate/(R)-2-methylmalate dehydratase large subunit: BZG35_15650; 3-isopropylmalate/(R)-2-methylmalate dehydratase small subunit: BZG35_15645.
4. D-erythro-3-Methylmalate => 2-Oxobutanoate. 2-Oxobutanoate + CO2 + NADH + H+ <=> D-erythro-3-Methylmalate + NAD+ (R00994, EC 1.1.1.85). Catalysed by 3-isopropylmalate dehydrogenase: BZG35_15640.

Further reactions:
L-Aspartate => 4-Phospho-L-aspartate. ATP + L-Aspartate <=> ADP + 4-Phospho-L-aspartate (R00480, EC 2.7.2.4). Catalysed by aspartate kinase: BZG35_00615.
4-Phospho-L-aspartate => L-Aspartate 4-semialdehyde. L-Aspartate 4-semialdehyde + Orthophosphate + NADP+ <=> 4-Phospho-L-aspartate + NADPH + H+ (R02291, EC 1.2.1.11). Catalysed by aspartate-semialdehyde dehydrogenase: BZG35_01820.
Links 2-Oxoglutarate + L-Phenylalanine and L-Glutamate + Phenylpyruvate. L-Phenylalanine + 2-Oxoglutarate <=> Phenylpyruvate + L-Glutamate (R00694, EC 2.6.1.1). Catalysed by aspartate aminotransferase: BZG35_07960.
Links 2-Oxoglutarate + L-Tyrosine and L-Glutamate + 3-(4-Hydroxyphenyl)pyruvate. L-Tyrosine + 2-Oxoglutarate <=> 3-(4-Hydroxyphenyl)pyruvate + L-Glutamate (R00734, EC 2.6.1.1). Catalysed by aspartate aminotransferase: BZG35_07960.
2-Oxoglutarate => Succinyl-CoA. 2-Oxoglutarate + CoA + NAD+ <=> Succinyl-CoA + CO2 + NADH + H+ (R08549, EC 1.2.1.105). Catalysed by 2-oxoglutarate dehydrogenase E1 component: BZG35_02710; dihydrolipoyl dehydrogenase: BZG35_02435, BZG35_09885, BZG35_17475; 2-oxoglutarate dehydrogenase E2 component (dihydrolipoamide succinyltransferase): BZG35_02715.
2-Oxoadipate => Glutaryl-CoA. 2-Oxoadipate + CoA + NAD+ <=> Glutaryl-CoA + CO2 + NADH + H+ (R01933, EC 1.2.1.-). Catalysed by dihydrolipoyl dehydrogenase: BZG35_02435, BZG35_09885, BZG35_17475; 2-oxoglutarate dehydrogenase E2 component (dihydrolipoamide succinyltransferase): BZG35_02715.
Pyruvate => Acetyl-CoA. Pyruvate + CoA + NAD+ <=> Acetyl-CoA + CO2 + NADH + H+ (R00209, EC 1.2.1.104). Catalysed by pyruvate dehydrogenase E1 component subunit alpha: BZG35_09910; pyruvate dehydrogenase E1 component subunit beta: BZG35_09905; dihydrolipoyl dehydrogenase: BZG35_02435, BZG35_09885, BZG35_17475; pyruvate dehydrogenase E2 component (dihydrolipoyllysine-residue acetyltransferase): BZG35_09895.
3-Methyl-2-oxobutanoic acid => 2-Methylpropanoyl-CoA. 3-Methyl-2-oxobutanoic acid + CoA + NAD+ <=> 2-Methylpropanoyl-CoA + CO2 + NADH + H+ (R01210, EC 1.2.1.25). Catalysed by 2-oxoisovalerate dehydrogenase E1 component subunit alpha: BZG35_17500; 2-oxoisovalerate dehydrogenase E1 component subunit beta: BZG35_17495; dihydrolipoyl dehydrogenase: BZG35_02435, BZG35_09885, BZG35_17475; 2-oxoisovalerate dehydrogenase E2 component (dihydrolipoyl transacylase): BZG35_17490.
2-Oxobutanoate <=> (S)-2-Aminobutanoate. (S)-2-Aminobutanoate + 2-Oxoglutarate <=> 2-Oxobutanoate + L-Glutamate (R10991, EC 2.6.1.42). Catalysed by branched-chain amino acid aminotransferase: BZG35_05905.
(S)-3-Methyl-2-oxopentanoic acid => (S)-2-Methylbutanoyl-CoA. (S)-3-Methyl-2-oxopentanoic acid + CoA + NAD+ <=> (S)-2-Methylbutanoyl-CoA + CO2 + NADH + H+ (R03171, EC 1.2.1.25). Catalysed by 2-oxoisovalerate dehydrogenase E1 component subunit alpha: BZG35_17500; 2-oxoisovalerate dehydrogenase E1 component subunit beta: BZG35_17495; dihydrolipoyl dehydrogenase: BZG35_02435, BZG35_09885, BZG35_17475; 2-oxoisovalerate dehydrogenase E2 component (dihydrolipoyl transacylase): BZG35_17490.
Oxaloacetate <=> L-Aspartate. L-Aspartate + 2-Oxoglutarate <=> Oxaloacetate + L-Glutamate (R00355, EC 2.6.1.1). Catalysed by aspartate aminotransferase: BZG35_07960.
alpha-Isopropylmalate => (2R,3S)-3-Isopropylmalate. (2R,3S)-3-Isopropylmalate <=> alpha-Isopropylmalate (R10170, EC 4.2.1.33). Catalysed by 3-isopropylmalate/(R)-2-methylmalate dehydratase large subunit: BZG35_15650; 3-isopropylmalate/(R)-2-methylmalate dehydratase small subunit: BZG35_15645.
(2R,3S)-3-Isopropylmalate => 4-Methyl-2-oxopentanoate. (2R,3S)-3-Isopropylmalate + NAD+ <=> 4-Methyl-2-oxopentanoate + CO2 + NADH + H+ (R10052, EC 1.1.1.85). Catalysed by 3-isopropylmalate dehydrogenase: BZG35_15640.
4-Methyl-2-oxopentanoate <=> L-Leucine. L-Leucine + 2-Oxoglutarate <=> 4-Methyl-2-oxopentanoate + L-Glutamate (R01090, EC 2.6.1.42). Catalysed by branched-chain amino acid aminotransferase: BZG35_05905.
4-Methyl-2-oxopentanoate => 3-Methylbutanoyl-CoA. 4-Methyl-2-oxopentanoate + CoA + NAD+ <=> 3-Methylbutanoyl-CoA + CO2 + NADH + H+ (R01651, EC 1.2.1.25). Catalysed by 2-oxoisovalerate dehydrogenase E1 component subunit alpha: BZG35_17500; 2-oxoisovalerate dehydrogenase E1 component subunit beta: BZG35_17495; dihydrolipoyl dehydrogenase: BZG35_02435, BZG35_09885, BZG35_17475; 2-oxoisovalerate dehydrogenase E2 component (dihydrolipoyl transacylase): BZG35_17490.
2-(2'-Methylthio)ethylmalic acid <=> 3-(2'-Methylthio)ethylmalic acid (R08620, EC 4.2.1.170). Catalysed by 3-isopropylmalate/(R)-2-methylmalate dehydratase large subunit: BZG35_15650.
Links 2-Oxo-5-methylthiopentanoic acid and Homomethionine. 2-Oxo-5-methylthiopentanoic acid + L-Amino acid <=> Homomethionine + 2-Oxo acid (R08622, EC 2.6.1.-). Catalysed by branched-chain amino acid aminotransferase: BZG35_05905.
2-(3'-Methylthio)propylmalic acid <=> 3-(3'-Methylthio)propylmalic acid (R08624, EC 4.2.1.170). Catalysed by 3-isopropylmalate/(R)-2-methylmalate dehydratase large subunit: BZG35_15650.
Links 2-Oxo-6-methylthiohexanoic acid and Dihomomethionine. 2-Oxo-6-methylthiohexanoic acid + L-Amino acid <=> Dihomomethionine + 2-Oxo acid (R08626, EC 2.6.1.-). Catalysed by branched-chain amino acid aminotransferase: BZG35_05905.
2-(4'-Methylthio)butylmalic acid <=> 3-(4'-Methylthio)butylmalic acid (R08628, EC 4.2.1.170). Catalysed by 3-isopropylmalate/(R)-2-methylmalate dehydratase large subunit: BZG35_15650.
2-(5'-Methylthio)pentylmalic acid <=> 3-(5'-Methylthio)pentylmalic acid (R08634, EC 4.2.1.170). Catalysed by 3-isopropylmalate/(R)-2-methylmalate dehydratase large subunit: BZG35_15650.
2-(6'-Methylthio)hexylmalic acid <=> 3-(6'-Methylthio)hexylmalic acid (R08641, EC 4.2.1.170). Catalysed by 3-isopropylmalate/(R)-2-methylmalate dehydratase large subunit: BZG35_15650.
2-(7'-Methylthio)heptylmalic acid <=> 3-(7'-Methylthio)heptylmalic acid (R08645, EC 4.2.1.170). Catalysed by 3-isopropylmalate/(R)-2-methylmalate dehydratase large subunit: BZG35_15650.

Modules complete in this genome:
Valine/isoleucine biosynthesis, pyruvate => valine / 2-oxobutanoate => isoleucine (M00019)
Ornithine biosynthesis, glutamate => ornithine (M00028)
Citrate cycle, first carbon oxidation, oxaloacetate => 2-oxoglutarate (M00010)
Citrate cycle, second carbon oxidation, 2-oxoglutarate => oxaloacetate (M00011)
Leucine biosynthesis, 2-oxoisovalerate => 2-oxoisocaproate (M00432)
Pyruvate oxidation, pyruvate => acetyl-CoA (M00307)
